# Cardiolipin Biosynthesis CL(i-14:0/a-17:0/i-16:0/i-18:0) (SMP0061620, PW062572)

Organism: Homo sapiens
Category: Metabolite Pathway / Disease

## Description
Cardiolipin (CL) is an important component of the inner mitochondrial membrane where it constitutes about 20% of the total lipid composition. It is essential for the optimal function of numerous enzymes that are involved in mitochondrial energy metabolism. (Wikipedia) Cardiolipin biosynthesis occurs mainly in the mitochondria, but there also exists an alternative synthesis route for CDP-diacylglycerol that takes place in the endoplasmic reticulum. This second route may supplement this pathway. All membrane-localized enzymes are coloured dark green in the image. First, dihydroxyacetone phosphate (or glycerone phosphate) from glycolysis is used by the cytosolic enzyme glycerol-3-phosphate dehydrogenase [NAD(+)] to synthesize sn-glycerol 3-phosphate. Second, the mitochondrial outer membrane enzyme glycerol-3-phosphate acyltransferase esterifies an acyl-group to the sn-1 position of sn-glycerol 3-phosphate to form 1-acyl-sn-glycerol 3-phosphate (lysophosphatidic acid or LPA). Third, the enzyme 1-acyl-sn-glycerol-3-phosphate acyltransferase converts LPA into phosphatidic acid (PA or 1,2-diacyl-sn-glycerol 3-phosphate) by esterifying an acyl-group to the sn-2 position of the glycerol backbone. PA is then transferred to the inner mitochondrial membrane to continue cardiolipin synthesis. Fourth, magnesium-dependent phosphatidate cytidylyltransferase catalyzes the conversion of PA into CDP-diacylglycerol. Fifth, CDP-diacylglycerol--glycerol-3-phosphate 3-phosphatidyltransferase synthesizes phosphatidylglycerophosphate (PGP). Sixth, phosphatidylglycerophosphatase and protein-tyrosine phosphatase dephosphorylates PGP to form phosphatidylglycerol (PG). Last, cardiolipin synthase catalyzes the synthesis of cardiolipin by transferring a phosphatidyl group from a second CDP-diacylglycerol to PG. It requires a divalent metal cation cofactor. Newly synthesized cardiolipins undergo remodeling, a process carried out by the enzyme tafazzin. A mutated tafazzin gene disrupts this post-synthetic remodeling and causes Barth syndrome (BTHS), an X-linked human disease (PMID: 16973164). BTHS patients seem to lack acyl specificity and consequently, many potential cardiolipin species can exist (PMID: 16226238).

## Proteins
Phosphatidate cytidylyltransferase 2 (CDS2, O95674); Cardiolipin synthase (CRLS1, Q9UJA2); CDP-diacylglycerol--glycerol-3-phosphate 3-phosphatidyltransferase, mitochondrial (PGS1, Q32NB8); Glycerol-3-phosphate acyltransferase 1, mitochondrial (GPAM, Q9HCL2); Glycerol-3-phosphate dehydrogenase [NAD(+)], cytoplasmic (GPD1, P21695); Phosphatidylglycerophosphatase and protein-tyrosine phosphatase 1 (PTPMT1, Q8WUK0); 1-acyl-sn-glycerol-3-phosphate acyltransferase epsilon (AGPAT5, Q9NUQ2)

## Metabolites
Anteisoheptadecanoyl-CoA; CDP-DG(i-14:0/a-17:0); CDP-DG(i-16:0/i-18:0); CL(i-14:0/a-17:0/i-16:0/i-18:0); Coenzyme A; Cytidine monophosphate; Cytidine triphosphate; Dihydroxyacetone phosphate; Glycerol 3-phosphate; Hydrogen Ion; Isotetradecanoyl-CoA; LPA(i-14:0/0:0); NAD; NADH; PA(i-14:0/a-17:0); PG(i-14:0/a-17:0); PGP(i-14:0/a-17:0); Phosphate; Pyrophosphate; Water

## Steps
1. NADH + Dihydroxyacetone phosphate + Hydrogen Ion => NAD + Glycerol 3-phosphate; catalyst: Glycerol-3-phosphate dehydrogenase [NAD(+)], cytoplasmic (GPD1)
2. Isotetradecanoyl-CoA + Glycerol 3-phosphate => Coenzyme A + LPA(i-14:0/0:0); catalyst: Glycerol-3-phosphate acyltransferase 1, mitochondrial (GPAM)
3. LPA(i-14:0/0:0) + Anteisoheptadecanoyl-CoA => Coenzyme A + PA(i-14:0/a-17:0); catalyst: 1-acyl-sn-glycerol-3-phosphate acyltransferase epsilon (AGPAT5)
4. PA(i-14:0/a-17:0) + Cytidine triphosphate => CDP-DG(i-14:0/a-17:0) + Pyrophosphate; catalyst: Phosphatidate cytidylyltransferase 2 (CDS2); EC 2.7.7.41
5. CDP-DG(i-14:0/a-17:0) + Glycerol 3-phosphate => Cytidine monophosphate + PGP(i-14:0/a-17:0); catalyst: CDP-diacylglycerol--glycerol-3-phosphate 3-phosphatidyltransferase, mitochondrial (PGS1); EC 2.7.8.5
6. Water + PGP(i-14:0/a-17:0) => PG(i-14:0/a-17:0) + Phosphate; catalyst: Phosphatidylglycerophosphatase and protein-tyrosine phosphatase 1 (PTPMT1)
7. PG(i-14:0/a-17:0) + CDP-DG(i-16:0/i-18:0) => Cytidine monophosphate + CL(i-14:0/a-17:0/i-16:0/i-18:0); catalyst: Cardiolipin synthase (CRLS1)

## Linked pathways
Glycolysis via Dihydroxyacetone phosphate

## References
PMID 16678169, PMID 21173190, PMID 22409430, PMID 18238778, PMID 16460752, PMID 24549054, PMID 7772607, PMID 14702039, PMID 17974005